Riboflavin metabolism in Lactobacillus selangorensis
Subsystem of Lactobacillus selangorensis strain DSM 13344 (Tjmoutinho/Lactobacillus), a genome-scale metabolic model of Lactobacillus selangorensis. It holds 3 reactions and 2 genes.
The model file names no subsystems; reactions are grouped by the subsystem or pathway that their identifiers have in BiGG, VMH, KEGG or MetaCyc, so a group may be only a fragment of its pathway.

1. ATP:riboflavin 5'-phosphotransferase, EC 2.7.1.26
   ATP + Riboflavin <-> ADP + FMN + H+  (cytosol)
   Genes: 81857_._4_._peg_._183 and 81857_._4_._peg_._183

2. ATP:FMN adenylyltransferase, EC 2.7.7.2
   ATP + FMN -> PPi + FAD  (cytosol)
   Genes: 81857_._4_._peg_._183 and 81857_._4_._peg_._183

3. 2,5-Diamino-6-hydroxy-4-(5-phosphoribosylamino)-pyrimidine 2-aminohydrolase, EC 3.5.4.26
   H2O + H+ + 2,5-Diamino-6-(5'-phosphoribosylamino)-4-pyrimidineone -> NH3 + 5-Amino-6--5-phosphoribosylaminouracil  (cytosol)
   Genes: 81857_._4_._peg_._99